Oscillatoria_nigro-viridis_PCC_7112_net_KBase_model (jackmeersman/ComputationalBiologyResearch): Glutathione metabolism
Organism: an organism or community that the file does not name
7 reactions and 14 genes.
The model file names no subsystems; reactions are grouped by the subsystem or pathway that their identifiers have in BiGG, VMH, KEGG or MetaCyc, so a group may be only a fragment of its pathway.

1. 5 oxo L proline amidohydrolase ATP hydrolysing (rxn00186_c0), EC 3.5.2.9
   2 H2O + ATP + 5-Oxoproline → ADP + Phosphate + L-Glutamate + H+  (cytosol_0)
   Genes: ((kb|g.26006.CDS.4395)) or ((kb|g.26006.CDS.7547))

2. glutathione gamma glutamylaminopeptidase (rxn00350_c0), EC 2.3.2.2, 3.4.19.13
   H2O + GSH ⇌ L-Glutamate + Cys-Gly  (cytosol_0)
   Genes: kb|g.26006.CDS.7040

3. L cysteinylglycine dipeptidase (rxn00650_c0), EC 3.4.11.1, 3.4.11.2, 3.4.11.23
   H2O + Cys-Gly ⇌ Glycine + L-Cysteine  (cytosol_0)
   Genes: ((kb|g.26006.CDS.5187 or kb|g.26006.CDS.6362)) or ((kb|g.26006.CDS.2906)) or ((kb|g.26006.CDS.7543)) or ((kb|g.26006.CDS.7543))

4. gamma-L-Glutamyl-L-cysteine:glycine ligase (ADP-forming) (rxn00351_c0), EC 6.3.2.3
   ATP + Glycine + gamma-Glutamylcysteine → ADP + Phosphate + GSH + H+  (cytosol_0)
   Genes: kb|g.26006.CDS.554

5. Glutathione:hydrogen-peroxide oxidoreductase (rxn00205_c0), EC 1.11.1.9
   H2O2 + 2 GSH → 2 H2O + Oxidized glutathione  (cytosol_0)
   Genes: ((kb|g.26006.CDS.5685)) or ((kb|g.26006.CDS.5685))

6. glutathione:NADP+ oxidoreductase (rxn00086_c0), EC 1.6.4.2, 1.8.1.7
   NADP + 2 GSH ⇌ NADPH + H+ + Oxidized glutathione  (cytosol_0)
   Genes: kb|g.26006.CDS.3564

7. Thiosulfate:thiol sulfurtransferase (rxn06060_c0), EC 2.8.1.3
   2 GSH + H2S2O3 ⇌ H+ + Sulfite + Oxidized glutathione + H2S  (cytosol_0)
   Genes: kb|g.26006.CDS.2252 or kb|g.26006.CDS.7789 or kb|g.26006.CDS.1082 or kb|g.26006.CDS.1885

Genes: kb|g.26006.CDS.554, kb|g.26006.CDS.5187, kb|g.26006.CDS.6362, kb|g.26006.CDS.2906, kb|g.26006.CDS.7543, kb|g.26006.CDS.5685, kb|g.26006.CDS.7040, kb|g.26006.CDS.3564, kb|g.26006.CDS.4395, kb|g.26006.CDS.7547, kb|g.26006.CDS.2252, kb|g.26006.CDS.7789, kb|g.26006.CDS.1082, kb|g.26006.CDS.1885